A KEGG organism pathway
Organism: Lacinutrix sp. 5H-3-7-4 (Prokaryotes > Bacteria > Bacteroidota > Lacinutrix)
The steps and any description are KEGG's general ones. This genome's genes are matched to them by orthology.
Only part of this genome's gene assignments is listed here.

## Reactions
* di-trans,poly-cis-Undecaprenyl diphosphate => di-trans,poly-cis-Undecaprenyl phosphate. di-trans,poly-cis-Undecaprenyl diphosphate + H2O <=> di-trans,poly-cis-Undecaprenyl phosphate + Orthophosphate (R05627, EC 3.6.1.27). Catalysed by undecaprenyl-diphosphatase: Lacal_1258; undecaprenyl-diphosphatase: Lacal_0145.

This pathway is Teichoic acid biosynthesis - Lacinutrix sp. 5H-3-7-4.
KEGG pathway lan00552
Class: Metabolism > Glycan biosynthesis and metabolism

Teichoic acids (TAs) are a class of cell surface glycopolymers found in the cell wall of Gram-positive bacteria. They are anionic polymers consisting of glycerol phosphate (GroP) or ribitol phosphate (RboP) repeat units linked by phosphodiester bonds. There are two types of teichoic acids: wall teichoic acid (WTA), which is attached to peptidoglycan by a disaccharide linkage unit, and lipoteichoic acid (LTA), which is attached to the plasma membrane by the Glc-DAG anchor. The repat units of both WTA and LTA may further be modified by glycosyl residues and/or D-alanine esters, generating structural variations.
